I48 (AGStecher/OMM12-Resource): propanoyl CoA degradation I
Organism: Bacteroides caecimuris
4 reactions and 4 genes.

reaction | equation | compartment | EC | gene rule | PMID
(R)-Methylmalonyl-CoA CoA-carbonylmutase | L-methylmalonyl-CoA <-> Succinyl-CoA | cytosol | 5.4.99.2 | QQR16610_1 and QQR16611_1 | -
Propanoyl-CoA:carbon-dioxide ligase (ADP-forming) | ATP + H2CO3 + Propionyl-CoA -> H+ + ADP + Phosphate + D-methylmalonyl-CoA | cytosol | 6.4.1.3 | QQR16733_1 or QQR16832_1 | -
Methylmalonyl-CoA epimerase | L-methylmalonyl-CoA <-> D-methylmalonyl-CoA | cytosol | 5.1.99.1 | - | -
butanoyl-CoA:carbon-dioxide ligase (ADP-forming) | 4 H+ + ATP + H2CO3 + Butyryl-CoA -> ADP + Phosphate + Ethylmalonyl-CoA | cytosol | 6.4.1.3 | QQR16733_1 or QQR16832_1 | -

Genes: QQR16610_1, QQR16611_1, QQR16733_1, QQR16832_1